Fructose and mannose metabolism in an organism or community that the file does not name
Subsystem of Tepidimicrobiaceae_MAG_08__testmultiplegenomes_RAST_fbamodel_SEED_model (TheMEMOLab/SalmonMicrobialGenomeAtlas_SMGA), a genome-scale metabolic model of an organism or community that the file does not name. It holds 3 reactions and 3 genes.
The model file names no subsystems; reactions are grouped by the subsystem or pathway that their identifiers have in BiGG, VMH, KEGG or MetaCyc, so a group may be only a fragment of its pathway.

reaction | equation | compartment | EC | gene rule | PMID
rxn01870_c0: D-Fructose 1-phosphate D-glyceraldehyde-3-phosphate-lyase | D-fructose-1-phosphate <-> Glycerone-phosphate + D-Glyceraldehyde | cytosol_0 | 4.1.2.13 | Tepidimicrobiaceae_MAG_08__testmultiplegenomes.RAST.CDS.1474 | -
rxn03886_c0: D-sorbitol-6-phosphate:NAD 2-oxidoreductase | NAD + Sorbitol 6-phosphate <-> NADH + H+ + D-fructose-6-phosphate | cytosol_0 | 1.1.1.140 | Tepidimicrobiaceae_MAG_08__testmultiplegenomes.RAST.CDS.738 | -
rxn01329_c0: D-Mannose 6-phosphate 1,6-phosphomutase | D-mannose-6-phosphate <-> D-Mannose1-phosphate | cytosol_0 | 5.4.2.8 | Tepidimicrobiaceae_MAG_08__testmultiplegenomes.RAST.CDS.1919 | -